One subsystem of filtered-Reactions.tbl (DriesClose/Validation-PaRMMoSaHN), a genome-scale metabolic model of an organism or community that the file does not name: 4 reactions and 4 genes.

1. L-Glutamate:ammonia ligase (ADP-forming), EC 6.3.1.2
   NH3 + ATP + L-Glutamate => Phosphate + H+ + ADP + L-Glutamine  (cytosol)
   Genes: EGBHEG_10360

2. L-Aspartate ammonia-lyase, EC 4.3.1.1
   L-Aspartate => NH3 + Fumarate  (cytosol)
   Genes: EGBHEG_02865 or EGBHEG_15415 or EGBHEG_15620

3. glutamine synthetase, putative, EC 6.3.1.2
   NH3 + ATP + Undecaprenyl-diphospho-N-acetylmuramoyl-(N-acetylglucosamine)-L-alanyl-D-glutamyl-L-lysyl-D-alanyl-D-alanine => Phosphate + H+ + ADP + Undecaprenyl-diphospho-N-acetylmuramoyl-(N-acetylglucosamine)-L-alanyl-D-glutaminyl-L-lysyl-D-alanyl-D-alanine  (cytosol)
   Genes: EGBHEG_10360

4. glutamine synthetase, putative, EC 6.3.1.2
   NH3 + ATP + Undecaprenyl-diphospho-N-acetylmuramoyl--N-acetylglucosamine-L-ala-D-glu-meso-2-6-diaminopimeloyl-D-ala-D-ala => Phosphate + H+ + ADP + Undecaprenyl-diphospho-N-acetylmuramoyl-(N-acetylglucosamine)-L-alanyl-D-glutaminyl-meso-2,6-diaminopimeloyl-D-alanyl-D-alanine  (cytosol)
   Genes: EGBHEG_10360

Subsystem: L-aspartate degradation II (aerobic)